Degradation of aromatic compounds - Halodesulfurarchaeum formicicum HSR6
KEGG pathway hhsr01220
Organism: Halodesulfurarchaeum formicicum HSR6 (Prokaryotes > Archaea > Methanobacteriota > Halodesulfurarchaeum)
Genes are placed on KEGG's reference pathway by orthology. The organism may not use every step.
Class: Pathway map

## Reactions
Catechol => 2-Hydroxymuconate semialdehyde. Catechol + Oxygen <=> 2-Hydroxymuconate semialdehyde (R00816, EC 1.13.11.2). Catalysed by catechol 2,3-dioxygenase: HSR6_0276.
4-Methylcatechol => 2-Hydroxy-5-methyl-cis,cis-muconic semialdehyde. 4-Methylcatechol + Oxygen <=> 2-Hydroxy-5-methyl-cis,cis-muconic semialdehyde (R05295, EC 1.13.11.2). Catalysed by catechol 2,3-dioxygenase: HSR6_0276.
4-Methylbenzyl alcohol => p-Tolualdehyde. 4-Methylbenzyl alcohol + NAD+ <=> p-Tolualdehyde + NADH + H+ (R05282, EC 1.1.1.90). Catalysed by aryl-alcohol dehydrogenase: HSR6_2060.
2-Methylbenzyl alcohol => 2-Methylbenzaldehyde. 2-Methylbenzyl alcohol + NAD+ <=> 2-Methylbenzaldehyde + NADH + H+ (R05348, EC 1.1.1.90). Catalysed by aryl-alcohol dehydrogenase: HSR6_2060.
3-Methylbenzyl alcohol => 3-Methylbenzaldehyde. 3-Methylbenzyl alcohol + NAD+ <=> 3-Methylbenzaldehyde + NADH + H+ (R05347, EC 1.1.1.90). Catalysed by aryl-alcohol dehydrogenase: HSR6_2060.
Benzyl alcohol => Benzaldehyde. Benzyl alcohol + NAD+ <=> Benzaldehyde + NADH + H+ (R01763, EC 1.1.1.90). Catalysed by aryl-alcohol dehydrogenase: HSR6_2060.
2,3-Dihydroxytoluene => 2-Hydroxy-6-keto-2,4-heptadienoate. 2,3-Dihydroxytoluene + Oxygen <=> 2-Hydroxy-6-keto-2,4-heptadienoate (R04089, EC 1.13.11.2). Catalysed by catechol 2,3-dioxygenase: HSR6_0276.
Phenol => 4-Hydroxybenzoate. 4-Hydroxybenzoate <=> Phenol + CO2 (R01238, EC 4.1.1.61). Catalysed by flavin prenyltransferase: ubiX (HSR6_1075).
3-Vinylcatechol => 2-Hydroxy-6-oxoocta-2,4,7-trienoate. 3-Vinylcatechol + Oxygen <=> 2-Hydroxy-6-oxoocta-2,4,7-trienoate (R05404, EC 1.13.11.2). Catalysed by catechol 2,3-dioxygenase: HSR6_0276.
